One subsystem of Generated by homology with MetaCyc database (JunGeng/Microbiota-D3), a genome-scale metabolic model of Haemophilus parainfluenzae ATCC 33392: 4 reactions and 3 genes.

1. pyridoxine 5'-phosphate oxidase II;pyridoxine-5'-phosphate oxidase, EC 1.4.3.5
   oxygen + pyridoxine 5'-phosphate → hydrogen peroxide + pyridoxal 5'-phosphate  (system)
   Genes: pdxH [WP_005694894.1]

2. pyridoxal 5'-phosphate phosphatase;pyridoxal phosphatase;pyridoxal phosphate phosphatase, EC 3.1.3.74
   pyridoxal 5'-phosphate + H2O → pyridoxal + phosphate  (system)
   Genes: I6H57_RS09500 [WP_005695047.1]

3. pyridoxal kinase, EC 2.7.1.35
   ATP + pyridoxal → ADP + H+ + pyridoxal 5'-phosphate  (system)
   Genes: pdxY [WP_005696722.1]

4. pyridoxamine 5'-phosphate oxidase;pyridoxine-5'-phosphate oxidase;pyridoxiamine 5'- phosphate oxidase, EC 1.4.3.5
   oxygen + pyridoxamine 5'-phosphate + H2O → ammonium + hydrogen peroxide + pyridoxal 5'-phosphate  (system)
   Genes: pdxH [WP_005694894.1]

Genes: I6H57_RS09500, pdxY, pdxH

Subsystem: pyridoxal 5'-phosphate salvage II (plants)